Path2Models BMID000000141533: Lipoic acid metabolism
Organism: Rickettsia canadensis (strain McKiel)
4 reactions and 2 genes.
The model assigns no subsystems; reactions are grouped by the KEGG pathway of their KEGG reaction, so a group may be only a fragment of its pathway. Arrows are two-way because the pipeline did not curate directions.

1. protein N6-(octanoyl)lysine:sulfur sulfurtransferase, EC 2.8.1.8
   2 5'-deoxyadenosine + 2 L-methionine zwitterion + a [lipoyl-carrier protein] N6-lipoyl-L-lysine <=> 2 S-adenosyl-L-methionine + Protein N6-(octanoyl)lysine + 2 a sulfur acceptor  (intracellular)
   Genes: A1E_04770

2. octanoyl-[acp]:protein N6-octanoyltransferase, EC 2.3.1.181
   apoprotein + octanoyl-[acyl-carrier protein] <=> Protein N6-(octanoyl)lysine + holo-[acyl-carrier protein]  (intracellular)
   Genes: A1E_05610

3. lipoyl-[acp]:protein N6-lipoyltransferase, EC 2.3.1.181
   holo-[acyl-carrier protein] + a [lipoyl-carrier protein] N6-lipoyl-L-lysine <=> Lipoyl-[acp] + apoprotein  (intracellular)
   Genes: A1E_05610

4. octanoyl-[acp]:sulfur sulfurtransferase, EC 2.8.1.8
   2 5'-deoxyadenosine + 2 L-methionine zwitterion + Lipoyl-[acp] <=> 2 S-adenosyl-L-methionine + 2 a sulfur acceptor + octanoyl-[acyl-carrier protein]  (intracellular)
   Genes: A1E_04770